Cardiolipin Biosynthesis CL(12:0/a-17:0/21:0/23:0) (SMP0619324)

Organism: Rattus norvegicus
Category: Metabolite Pathway / Metabolic
Propagated by homology from SMP0192449

Description
Cardiolipin (CL) is an important component of the inner mitochondrial membrane where it constitutes about 20% of the total lipid composition. It is essential for the optimal function of numerous enzymes that are involved in mitochondrial energy metabolism (Wikipedia). Cardiolipin biosynthesis occurs mainly in the mitochondria, but there also exists an alternative synthesis route for CDP-diacylglycerol that takes place in the endoplasmic reticulum. This second route may supplement this pathway. All membrane-localized enzymes are coloured dark green in the image. First, dihydroxyacetone phosphate (or glycerone phosphate) from glycolysis is used by the cytosolic enzyme glycerol-3-phosphate dehydrogenase [NAD(+)] to synthesize sn-glycerol 3-phosphate. Second, the mitochondrial outer membrane enzyme glycerol-3-phosphate acyltransferase esterifies an acyl-group to the sn-1 position of sn-glycerol 3-phosphate to form 1-acyl-sn-glycerol 3-phosphate (lysophosphatidic acid or LPA). Third, the enzyme 1-acyl-sn-glycerol-3-phosphate acyltransferase converts LPA into phosphatidic acid (PA or 1,2-diacyl-sn-glycerol 3-phosphate) by esterifying an acyl-group to the sn-2 position of the glycerol backbone. PA is then transferred to the inner mitochondrial membrane to continue cardiolipin synthesis. Fourth, magnesium-dependent phosphatidate cytidylyltransferase catalyzes the conversion of PA into CDP-diacylglycerol. Fifth, CDP-diacylglycerol--glycerol-3-phosphate 3-phosphatidyltransferase synthesizes phosphatidylglycerophosphate (PGP). Sixth, phosphatidylglycerophosphatase and protein-tyrosine phosphatase dephosphorylates PGP to form phosphatidylglycerol (PG). Last, cardiolipin synthase catalyzes the synthesis of cardiolipin by transferring a phosphatidyl group from a second CDP-diacylglycerol to PG. It requires a divalent metal cation cofactor.

References
PMID 15057822, PMID 22673903, PMID 15489334, PMID 15632090